One subsystem of iHN637_Fructose (FrekMown/chemocobra), a genome-scale metabolic model of an organism or community that the file does not name: 3 reactions and 2 genes.
The model file names no subsystems; reactions are grouped by the subsystem or pathway that their identifiers have in BiGG, VMH, KEGG or MetaCyc, so a group may be only a fragment of its pathway.

1. L-aspartate oxidase, EC 1.4.1.21
   L-Aspartate + NAD+ => 2 H+ + Iminoaspartate + NADH  (cytosol)
   Genes: CLJU_RS12015

2. L-aspartate oxidase, EC 1.4.1.21
   L-Aspartate + NADP+ => 2 H+ + Iminoaspartate + NADPH  (cytosol)
   Genes: CLJU_RS12015

3. NAPRTase (rev), EC 2.4.2.11
   H+ + Nicotinate + 5-Phospho-alpha-D-ribose 1-diphosphate => Nicotinate D-ribonucleotide + Diphosphate  (cytosol)
   Genes: CLJU_RS06595

Genes: CLJU_RS12015, CLJU_RS06595

Subsystem: Nicotinate and nicotinamide metabolism